One subsystem of Dorea_longicatena (ChildrenGutMicrobialGEMs), a genome-scale metabolic model of Dorea longicatena: 39 reactions.

1. Deoxyguanosine:orthophosphate ribosyltransferase, EC 2.4.2.1
   H+ + Phosphate + Deoxyguanosine <=> Guanine + deoxyribose-1-phosphate  (cyrosol)

2. GMP:pyrophosphate phosphoribosyltransferase, EC 2.4.2.22
   Guanine + PRPP => PPi + GMP  (cyrosol)

3. ATP:(d)GMP phosphotransferase, EC 2.7.4.8
   ATP + GMP <=> ADP + GDP  (cyrosol)

4. guanosine:orthophosphate ribosyltransferase, EC 2.4.2.1
   H+ + Phosphate + Guanosine <=> Guanine + Ribose 1-phosphate  (cyrosol)

5. Xanthosine:orthophosphate ribosyltransferase, EC 2.4.2.-
   H+ + Phosphate + Xanthosine <=> Ribose 1-phosphate + XAN  (cyrosol)

6. XMP:pyrophosphate phosphoribosyltransferase, EC 2.4.2.22
   XAN + PRPP => PPi + XMP  (cyrosol)

7. Xanthosine-5'-phosphate:L-glutamine amido-ligase (AMP-forming), EC 6.3.5.2
   ATP + H2O + L-Glutamine + XMP => PPi + H+ + L-Glutamate + AMP + GMP  (cyrosol)

8. IMP:NAD+ oxidoreductase, EC 1.1.1.205
   H2O + NAD + IMP <=> H+ + NADH + XMP  (cyrosol)

9. Adenosine:orthophosphate ribosyltransferase, EC 2.4.2.1
   H+ + Phosphate + Adenosine <=> Adenine + Ribose 1-phosphate  (cyrosol)

10. AMP:pyrophosphate phosphoribosyltransferase, EC 2.4.2.7
   Adenine + PRPP => PPi + AMP  (cyrosol)

11. Deoxyadenosine:orthophosphate ribosyltransferase, EC 2.4.2.1
   H+ + Phosphate + Deoxyadenosine <=> deoxyribose-1-phosphate + Adenine  (cyrosol)

12. Deoxyinosine:orthophosphate ribosyltransferase, EC 2.4.2.1
   H+ + Phosphate + Deoxyinosine <=> deoxyribose-1-phosphate + HYXN  (cyrosol)

13. IMP:pyrophosphate phosphoribosyltransferase, EC 2.4.2.8
   PRPP + HYXN => PPi + IMP  (cyrosol)

14. IMP 1,2-hydrolase (decyclizing), EC 2.1.2.3
   H2O + IMP <=> FAICAR  (cyrosol)

15. 10-Formyltetrahydrofolate:5'-phosphoribosyl-5-amino-4-, EC 2.1.2.3
   10-Formyltetrahydrofolate + AICAR <=> Tetrahydrofolate + FAICAR  (cyrosol)

16. 10-Formyltetrahydrofolate:5'-phosphoribosylglycinamide, EC 2.1.2.2
   10-Formyltetrahydrofolate + GAR <=> H+ + Tetrahydrofolate + N-Formyl-GAR  (cyrosol)

17. 5'-Phosphoribosylformylglycinamide:L-glutamine amido-ligase, EC 6.3.5.3
   ATP + H2O + L-Glutamine + N-Formyl-GAR => H+ + ADP + Phosphate + L-Glutamate + 5'-Phosphoribosylformylglycinamidine  (cyrosol)

18. 2-(Formamido)-N1-(5-phosphoribosyl)acetamidine cyclo-ligase, EC 6.3.3.1
   ATP + 5'-Phosphoribosylformylglycinamidine <=> H+ + ADP + Phosphate + AIR  (cyrosol)

19. IMP:L-aspartate ligase (GDP-forming), EC 6.3.4.4
   GTP + L-Aspartate + IMP => 2 H+ + Phosphate + GDP + Adenylosuccinate  (cyrosol)

20. N6-(1,2-Dicarboxyethyl)AMP AMP-lyase, EC 4.3.2.2
   Adenylosuccinate <=> Fumarate + AMP  (cyrosol)

21. 1-(5'-Phosphoribosyl)-5-amino-4-(N-succinocarboxamide)-imidazole, EC 4.3.2.2
   SAICAR <=> Fumarate + AICAR  (cyrosol)

22. inosine:orthophosphate ribosyltransferase, EC 2.4.2.1
   H+ + Phosphate + Inosine <=> Ribose 1-phosphate + HYXN  (cyrosol)

23. Ribonucleotide reductase: ATP, EC 1.17.4.2
   ATP + trdrd => H2O + trdox + dATP  (cyrosol)

24. Deoxyadenosine aminohydrolase, EC 3.5.4.4
   H+ + H2O + Deoxyadenosine => NH3 + Deoxyinosine  (cyrosol)

25. ATP:GTP 3'-pyrophosphotransferase, EC 2.7.6.5
   ATP + GTP <=> AMP + Guanosine 5'-triphosphate,3'-diphosphate  (cyrosol)

26. ATP:AMP phosphotransferase, EC 2.7.4.11
   ATP + dAMP <=> ADP + dADP  (cyrosol)

27. Adenosine aminohydrolase, EC 3.5.4.4
   H+ + H2O + Adenosine => NH3 + Inosine  (cyrosol)

28. 1-(5-Phosphoribosyl)-5-amino-4-carboxyimidazole:L-aspartate ligase, EC 6.3.2.6
   ATP + 5'-Phosphoribosyl-4-carboxy-5-aminoimidazole + L-Aspartate => 2 H+ + ADP + Phosphate + SAICAR  (cyrosol)

29. Ribonucleotide reductase: GTP, EC 1.17.4.2
   trdrd + GTP => H2O + trdox + dGTP  (cyrosol)

30. 5-Phosphoribosylamine:pyrophosphate phosphoribosyltransferase, EC 2.4.2.14
   H2O + L-Glutamine + PRPP => PPi + L-Glutamate + 5-Phosphoribosylamine  (cyrosol)

31. 5-Phospho-D-ribosylamine:glycine ligase (ADP-forming), EC 6.3.4.13
   Glycine + ATP + 5-Phosphoribosylamine => H+ + ADP + Phosphate + GAR  (cyrosol)

32. ATP:AMP phosphotransferase, EC 2.7.4.3
   ATP + AMP <=> 2 ADP  (cyrosol)

33. 1-(5-Phospho-D-ribosyl)-5-amino-4-imidazolecarboxylate carboxy-lyase, EC 4.1.1.21
   H+ + 5'-Phosphoribosyl-4-carboxy-5-aminoimidazole => CO2 + AIR  (cyrosol)

34. ATP pyrophosphate-lyase (cyclizing), EC 4.6.1.1
   ATP => PPi + cAMP  (cyrosol)

35. ATP:(d)GMP phosphotransferase, EC 2.7.4.12
   ATP + dGMP <=> ADP + dGDP  (cyrosol)

36. ATP:carbamate phosphotransferase, EC 2.7.2.2
   ATP + CO2 + NH3 <=> H+ + ADP + Carbamoylphosphate  (cyrosol)

37. ATP phosphohydrolase (protein-secreting), EC 3.6.1.-
   ATP + H2O => H+ + ADP + Phosphate  (cyrosol)
   Genes: unknown gene

38. rxn04457
   H+ + 5-Hydroxy-2-oxo-4-ureido-2,5-dihydro-1H-imidazole-5-carboxylate => CO2 + (R)-Allantoin  (cyrosol)
   Genes: unknown gene

39. rxn04456, EC 4.1.1.-
   H+ + 5-Hydroxy-2-oxo-4-ureido-2,5-dihydro-1H-imidazole-5-carboxylate => CO2 + Allantoin  (cyrosol)
   Genes: unknown gene

Subsystem: Purine metabolism